bin_5_unicycler (gzampieri/coco_paper): Inorganic Ion Transport and Metabolism
Organism: an organism or community that the file does not name
22 reactions and 24 genes.
The model file names no subsystems; reactions are grouped by the subsystem or pathway that their identifiers have in BiGG, VMH, KEGG or MetaCyc, so a group may be only a fragment of its pathway.

reaction | equation | compartment | EC | gene rule | PMID
Calcium / sodium antiporter (1:1) | Calcium [cytosol] + Sodium [periplasm] ⇌ Sodium [cytosol] + Calcium [periplasm] | several | - | bin_5_unicycler__1_930 | -
Cadmium (+2) transport in via permease (no H+) | Cadmium [periplasm] → Cadmium [cytosol] | several | - | - | -
Chloride transport out via proton antiport (2:1) (periplasm) | H+ [cytosol] + 2 Chloride [periplasm] → 2 Chloride [cytosol] + H+ [periplasm] | several | - | - | -
Cobalt II transport via ABC system periplasm I | ATP [cytosol] + H2O [cytosol] + Co2+ [periplasm] → ADP [cytosol] + Co2+ [cytosol] + H+ [cytosol] + Phosphate [cytosol] | several | - | bin_5_unicycler__1_1273 and bin_5_unicycler__1_1276 | -
Iron (III) transport via ABC system (periplasm to cytoplasm) | ATP [cytosol] + H2O [cytosol] + Fe3+ [periplasm] → ADP [cytosol] + Fe3+ [cytosol] + H+ [cytosol] + Phosphate [cytosol] | several | 3.6.3.30 | bin_5_unicycler__1_1513 | -
Fe-enterobactin transport via ABC system (periplasm) | ATP [cytosol] + H2O [cytosol] + Fe-enterobactin [periplasm] → ADP [cytosol] + Fe-enterobactin [cytosol] + H+ [cytosol] + Phosphate [cytosol] | several | 3.6.3.34 | - | -
Fe-enterobactin reduction (Fe(III)-unloading) | FADH2 + 2 Fe-enterobactin → 2 Enterochelin + FAD + 2 Fe2+ + 2 H+ | cytosol | - | - | -
Enterochelin transport (secretion periplasm) | Enterochelin [periplasm] + H+ [periplasm] → H+ [cytosol] + Enterochelin [extracellular space] | several | - | bin_5_unicycler__1_1423 | -
Manganese Mn2 transport via ABC system periplasm | ATP [cytosol] + H2O [cytosol] + Mn2+ [periplasm] → ADP [cytosol] + H+ [cytosol] + Mn2+ [cytosol] + Phosphate [cytosol] | several | 3.6.3.35 | bin_5_unicycler__1_1443 | -
Molybdate transport via ABC system (periplasm) | ATP [cytosol] + H2O [cytosol] + Molybdate [periplasm] → ADP [cytosol] + H+ [cytosol] + Molybdate [cytosol] + Phosphate [cytosol] | several | 3.6.3.29 | bin_5_unicycler__1_1513 or bin_5_unicycler__1_1579 or bin_5_unicycler__1_273 | -
Sodium transport out via proton antiport (cytoplasm to periplasm) | Sodium [cytosol] + H+ [periplasm] → H+ [cytosol] + Sodium [periplasm] | several | - | bin_5_unicycler__1_977 | -
Ammonia reversible transport (periplasm) | Ammonium [periplasm] ⇌ Ammonium [cytosol] | several | - | bin_5_unicycler__1_1491 (can also be spontaneous) | -
Nickel transport via ABC system (uptake, periplasm) | ATP [cytosol] + H2O [cytosol] + Nickel [periplasm] → ADP [cytosol] + H+ [cytosol] + Nickel [cytosol] + Phosphate [cytosol] | several | 3.6.3.24 | bin_5_unicycler__1_225 or (bin_5_unicycler__1_1273 and bin_5_unicycler__1_1274) or (bin_5_unicycler__1_1273 and bin_5_unicycler__1_1276) | -
Phosphate transport via ABC system (uptake, periplasm) | ATP [cytosol] + H2O [cytosol] + Phosphate [periplasm] → ADP [cytosol] + H+ [cytosol] + 2 Phosphate [cytosol] | several | 3.6.3.27 | bin_5_unicycler__1_1407 or (bin_5_unicycler__1_1407 and bin_5_unicycler__1_1420) or (bin_5_unicycler__1_1407 and bin_5_unicycler__1_1408 and bin_5_unicycler__1_1423) or (bin_5_unicycler__1_1407 and bin_5_unicycler__1_1408 and bin_5_unicycler__1_1409 and bin_5_unicycler__1_1423) | -
Salmochelin S4 Fe III transport via ABC system periplasm | ATP [cytosol] + H2O [cytosol] + Salmochelin-S4-Fe-III [periplasm] → ADP [cytosol] + H+ [cytosol] + Phosphate [cytosol] + Salmochelin-S4-Fe-III [cytosol] | several | - | bin_5_unicycler__1_1190 | -
Salmochelin S4 Fe III reduction Fe III unloading | FADH2 + 2 Salmochelin-S4-Fe-III → FAD + 2 Fe2+ + 2 H+ + 2 Salmochelin-S4 | cytosol | - | - | -
Salmochelin S4 transport secretion periplasm | H+ [periplasm] + Salmochelin-S4 [periplasm] → H+ [cytosol] + Salmochelin-S4 [extracellular space] | several | - | - | -
Sulfate transport via ABC system (periplasm) | ATP [cytosol] + H2O [cytosol] + Sulfate [periplasm] → ADP [cytosol] + H+ [cytosol] + Phosphate [cytosol] + Sulfate [cytosol] | several | 3.6.3.25 | bin_5_unicycler__1_1513 or bin_5_unicycler__1_1579 or bin_5_unicycler__1_273 | -
Thiosulfate transport via ABC system (periplasm) | ATP [cytosol] + H2O [cytosol] + Thiosulfate [periplasm] → ADP [cytosol] + H+ [cytosol] + Phosphate [cytosol] + Thiosulfate [cytosol] | several | 3.6.3.25 | bin_5_unicycler__1_1513 or bin_5_unicycler__1_1579 or bin_5_unicycler__1_273 | -
Zinc (Zn+2) transport via ABC system (periplasm) | ATP [cytosol] + H2O [cytosol] + Zinc [periplasm] → ADP [cytosol] + H+ [cytosol] + Phosphate [cytosol] + Zinc [cytosol] | several | 3.6.3.5 | bin_5_unicycler__1_120 or bin_5_unicycler__1_1443 | -
Potassium transport in via proton symport (periplasm) | H+ [periplasm] + Potassium [periplasm] → H+ [cytosol] + Potassium [cytosol] | several | - | bin_5_unicycler__1_1117 or bin_5_unicycler__1_1118 or bin_5_unicycler__1_1383 or bin_5_unicycler__1_316 or (bin_5_unicycler__1_1117 and bin_5_unicycler__1_1118) | -
Potassium transport out via proton antiport (periplasm) | Potassium [cytosol] + H+ [periplasm] → H+ [cytosol] + Potassium [periplasm] | several | - | bin_5_unicycler__1_108 or bin_5_unicycler__1_1388 | -